A KEGG organism pathway
Organism: Sulfurimonas sp. CVO (Prokaryotes > Bacteria > Campylobacterota > Sulfurimonas)
Derived from the reference map by orthology, which does not show that the pathway is active here.

[Reactions]
  Phenol => 4-Hydroxybenzoate. 4-Hydroxybenzoate <=> Phenol + CO2 (R01238, EC 4.1.1.61). Catalysed by flavin prenyltransferase: CVO_04740.

This pathway is Degradation of aromatic compounds - Sulfurimonas sp. CVO.
KEGG pathway sulc01220
Class: Pathway map
